Pathway: Selenocompound metabolism - Helicobacter pylori oki828
KEGG pathway hpyh00450
Organism: Helicobacter pylori oki828 (Prokaryotes > Bacteria > Campylobacterota > Helicobacter)
Projected from a reference pathway through KEGG orthologs, so not all of it need apply to this organism.
Class: Metabolism > Metabolism of other amino acids

## Reactions
* L-Seryl-tRNA(Sec) + Selenophosphoric acid => L-Selenocysteinyl-tRNA(Sec). L-Seryl-tRNA(Sec) + Selenophosphoric acid <=> L-Selenocysteinyl-tRNA(Sec) + Orthophosphate (R08219, EC 2.9.1.1). Catalysed by L-seryl-tRNA(Ser) seleniumtransferase: HPOKI828_07590.
* L-Selenocystathionine => Selenohomocysteine. L-Selenocystathionine + H2O <=> Selenohomocysteine + Ammonia + Pyruvate (R04941, EC 4.4.1.13). Catalysed by cysteine-S-conjugate beta-lyase: HPOKI828_00610.
* L-Selenomethionine => Selenomethionyl-tRNA(Met). ATP + L-Selenomethionine + tRNA(Met) <=> AMP + Diphosphate + Selenomethionyl-tRNA(Met) (R04773, EC 6.1.1.10). Catalysed by methionyl-tRNA synthetase: HPOKI828_05120.
* Selenite => Hydrogen selenide. Hydrogen selenide + 3 NADP+ + 3 H2O <=> Selenite + 3 NADPH + 5 H+ (R03596, EC 1.8.1.9). Catalysed by thioredoxin reductase (NADPH): HPOKI828_04195, HPOKI828_05800.
* Methylselenic acid => Methaneselenol. 2 NADPH + 2 H+ + Methylselenic acid <=> 2 NADP+ + 2 H2O + Methaneselenol (R09372, EC 1.8.1.9). Catalysed by thioredoxin reductase (NADPH): HPOKI828_04195, HPOKI828_05800.
